A KEGG organism pathway
Organism: Williamsoniiplasma luminosum (Prokaryotes > Bacteria > Mycoplasmatota > Williamsoniiplasma)
The steps and any description are KEGG's general ones. This genome's genes are matched to them by orthology.

[Reaction sequence 1]
Step 1: Glycerone phosphate <=> D-Glyceraldehyde 3-phosphate. D-Glyceraldehyde 3-phosphate <=> Glycerone phosphate (R01015, EC 5.3.1.1). Catalysed by triosephosphate isomerase (TIM): tpiA (ELUMI_v1c08660).
Step 2: D-Glyceraldehyde 3-phosphate <=> 3-Phospho-D-glyceroyl phosphate. D-Glyceraldehyde 3-phosphate + Orthophosphate + NAD+ <=> 3-Phospho-D-glyceroyl phosphate + NADH + H+ (R01061, EC 1.2.1.12). Catalysed by glyceraldehyde 3-phosphate dehydrogenase (phosphorylating): gap (ELUMI_v1c03410).
Step 3: 3-Phospho-D-glyceroyl phosphate <=> 3-Phospho-D-glycerate. ATP + 3-Phospho-D-glycerate <=> ADP + 3-Phospho-D-glyceroyl phosphate (R01512, EC 2.7.2.3). Catalysed by phosphoglycerate kinase: pgk (ELUMI_v1c03420).
Step 4: 3-Phospho-D-glycerate <=> 2-Phospho-D-glycerate. 2-Phospho-D-glycerate <=> 3-Phospho-D-glycerate (R01518, EC 5.4.2.12). Catalysed by 2,3-bisphosphoglycerate-independent phosphoglycerate mutase: gpm (ELUMI_v1c08640).
Step 5: 2-Phospho-D-glycerate <=> Phosphoenolpyruvate. 2-Phospho-D-glycerate <=> Phosphoenolpyruvate + H2O (R00658, EC 4.2.1.11). Catalysed by enolase 1/2/3: eno (ELUMI_v1c08340).
Step 6: Phosphoenolpyruvate => Pyruvate. ATP + Pyruvate <=> ADP + Phosphoenolpyruvate (R00200, EC 2.7.1.40). Catalysed by pyruvate kinase: pyk (ELUMI_v1c08170).

[Reaction sequence 2]
Step 1: Acetyl-CoA <=> Acetyl phosphate. Acetyl-CoA + Orthophosphate <=> CoA + Acetyl phosphate (R00230, EC 2.3.1.8). Catalysed by phosphate acetyltransferase: eutD (ELUMI_v1c00040).
Step 2: Acetyl phosphate <=> Acetate. ATP + Acetate <=> ADP + Acetyl phosphate (R00315, EC 2.7.2.1). Catalysed by acetate kinase: ackA (ELUMI_v1c00030).

[Reaction sequence 3 (genes listed for only part of it)]
Step 1: CO2 + D-Ribulose 1,5-bisphosphate => 3-Phospho-D-glycerate. Reaction R00024. No gene is listed for this step.
Step 2: 3-Phospho-D-glycerate <=> 3-Phospho-D-glyceroyl phosphate. Reaction R01512 (pgk), as in step 3 of reaction sequence 1.
Step 3: 3-Phospho-D-glyceroyl phosphate <=> D-Glyceraldehyde 3-phosphate. Reaction R01061 (gap), as in step 2 of reaction sequence 1.
Step 4: D-Glyceraldehyde 3-phosphate <=> Glycerone phosphate. Reaction R01015 (tpiA), as in step 1 of reaction sequence 1.
Step 5: D-Glyceraldehyde 3-phosphate + Glycerone phosphate <=> D-Fructose 1,6-bisphosphate. D-Fructose 1,6-bisphosphate <=> Glycerone phosphate + D-Glyceraldehyde 3-phosphate (R01068, EC 4.1.2.13). Catalysed by fructose-bisphosphate aldolase, class II: fbaA (ELUMI_v1c02370), gatY-kbaY (ELUMI_v1c08160).
Step 6: D-Fructose 1,6-bisphosphate => D-Fructose 6-phosphate. D-Fructose 1,6-bisphosphate + H2O <=> D-Fructose 6-phosphate + Orthophosphate (R00762, EC 3.1.3.11). Catalysed by fructose-1,6-bisphosphatase II: glpX (ELUMI_v1c00250).
Step 7: D-Fructose 6-phosphate + D-Glyceraldehyde 3-phosphate <=> D-Erythrose 4-phosphate + D-Xylulose 5-phosphate (R01067, EC 2.2.1.1). Catalysed by transketolase: tkt (ELUMI_v1c04090), tkt (ELUMI_v1c06180).
Step 8: D-Erythrose 4-phosphate + Glycerone phosphate => Sedoheptulose 1,7-bisphosphate. Sedoheptulose 1,7-bisphosphate <=> Glycerone phosphate + D-Erythrose 4-phosphate (R01829, EC 4.1.2.13). Catalysed by fructose-bisphosphate aldolase, class II: fbaA, gatY-kbaY.
Step 9: From the product of step 7: D-Erythrose 4-phosphate + D-Fructose 6-phosphate <=> Sedoheptulose 7-phosphate + D-Glyceraldehyde 3-phosphate. Reaction R08575. No gene is listed for this step.
Step 10: From the product of step 8: Sedoheptulose 1,7-bisphosphate => Sedoheptulose 7-phosphate. Reaction R01845. No gene is listed for this step.
Step 11: Sedoheptulose 7-phosphate + D-Glyceraldehyde 3-phosphate <=> D-Ribose 5-phosphate + D-Xylulose 5-phosphate (R01641, EC 2.2.1.1). Catalysed by transketolase: tkt.
Step 12: D-Ribose 5-phosphate <=> D-Ribulose 5-phosphate (R01056, EC 5.3.1.6). Catalysed by ribose 5-phosphate isomerase B: rpiB (ELUMI_v1c01080).
Step 13: From the product of step 11: D-Xylulose 5-phosphate <=> D-Ribulose 5-phosphate. D-Ribulose 5-phosphate <=> D-Xylulose 5-phosphate (R01529, EC 5.1.3.1). Catalysed by ribulose-phosphate 3-epimerase: rpe (ELUMI_v1c03550), rpe (ELUMI_v1c04020), rpe (ELUMI_v1c04080).
Step 14: D-Ribulose 5-phosphate => D-Ribulose 1,5-bisphosphate. Reaction R01523. No gene is listed for this step.

[Reaction sequence 4 (genes listed for only part of it)]
Step 1: alpha-D-Glucose => alpha-D-Glucose 6-phosphate. Reaction R01786 or R02189 or R09085. No gene is listed for this step.
Step 2: alpha-D-Glucose 6-phosphate <=> D-Fructose 6-phosphate (R13199, EC 5.3.1.9). Catalysed by glucose-6-phosphate isomerase: pgi (ELUMI_v1c03900).
Step 3: D-Fructose 6-phosphate => D-Fructose 1,6-bisphosphate. ATP + D-Fructose 6-phosphate <=> ADP + D-Fructose 1,6-bisphosphate (R00756, EC 2.7.1.11). Catalysed by 6-phosphofructokinase 1: pfkA (ELUMI_v1c08180).
Step 4: D-Fructose 1,6-bisphosphate <=> Glycerone phosphate + D-Glyceraldehyde 3-phosphate. Reaction R01068 (fbaA, gatY-kbaY), as in step 5 of reaction sequence 3.
Step 5: Glycerone phosphate <=> D-Glyceraldehyde 3-phosphate. Reaction R01015 (tpiA), as in step 1 of reaction sequence 1.
Step 6: D-Glyceraldehyde 3-phosphate <=> 3-Phospho-D-glyceroyl phosphate. Reaction R01061 (gap), as in step 2 of reaction sequence 1.
Step 7: 3-Phospho-D-glyceroyl phosphate <=> 3-Phospho-D-glycerate. Reaction R01512 (pgk), as in step 3 of reaction sequence 1.
Step 8: 3-Phospho-D-glycerate <=> 2-Phospho-D-glycerate. Reaction R01518 (gpm), as in step 4 of reaction sequence 1.
Step 9: 2-Phospho-D-glycerate <=> Phosphoenolpyruvate. Reaction R00658 (eno), as in step 5 of reaction sequence 1.
Step 10: Phosphoenolpyruvate => Pyruvate. Reaction R00200 (pyk), as in step 6 of reaction sequence 1.

[Further reactions]
- Glycine => L-Serine. 5,10-Methylenetetrahydrofolate + Glycine + H2O <=> Tetrahydrofolate + L-Serine (R00945, EC 2.1.2.1). Catalysed by glycine hydroxymethyltransferase: glyA (ELUMI_v1c01070).
- Glycine => Ammonia. Glycine + Tetrahydrofolate + NAD+ <=> 5,10-Methylenetetrahydrofolate + Ammonia + CO2 + NADH + H+ (R01221, EC 1.4.1.27). Catalysed by dihydrolipoyl dehydrogenase: pdhD (ELUMI_v1c00050).
- 10-Formyltetrahydrofolate => 5,10-Methenyltetrahydrofolate. 5,10-Methenyltetrahydrofolate + H2O <=> 10-Formyltetrahydrofolate + H+ (R01655, EC 3.5.4.9). Catalysed by methylenetetrahydrofolate dehydrogenase (NADP+) / methenyltetrahydrofolate cyclohydrolase: folD (ELUMI_v1c00270).
- 5,10-Methenyltetrahydrofolate => 5,10-Methylenetetrahydrofolate. 5,10-Methylenetetrahydrofolate + NADP+ <=> 5,10-Methenyltetrahydrofolate + NADPH (R01220, EC 1.5.1.5). Catalysed by methylenetetrahydrofolate dehydrogenase (NADP+) / methenyltetrahydrofolate cyclohydrolase: folD.
- Dihydrolipoylprotein => Lipoylprotein. Dihydrolipoylprotein + NAD+ <=> Lipoylprotein + NADH + H+ (R03815, EC 1.8.1.4). Catalysed by dihydrolipoyl dehydrogenase: pdhD.
- D-Ribose 5-phosphate <=> 5-Phospho-alpha-D-ribose 1-diphosphate. ATP + D-Ribose 5-phosphate <=> AMP + 5-Phospho-alpha-D-ribose 1-diphosphate (R01049, EC 2.7.6.1). Catalysed by ribose-phosphate pyrophosphokinase: prsA (ELUMI_v1c01900).
- Pyruvate => Acetyl-CoA. Pyruvate + CoA + NAD+ <=> Acetyl-CoA + CO2 + NADH + H+ (R00209, EC 1.2.1.104). Catalysed by pyruvate dehydrogenase E1 component subunit alpha: pdhA (ELUMI_v1c00080); pyruvate dehydrogenase E1 component subunit beta: pdhB (ELUMI_v1c00070); dihydrolipoyl dehydrogenase: pdhD; pyruvate dehydrogenase E2 component (dihydrolipoyllysine-residue acetyltransferase): pdhC (ELUMI_v1c00060).
- D-Glyceraldehyde 3-phosphate => 3-Phospho-D-glycerate. D-Glyceraldehyde 3-phosphate + NADP+ + H2O <=> 3-Phospho-D-glycerate + NADPH + H+ (R01058, EC 1.2.1.9). Catalysed by glyceraldehyde-3-phosphate dehydrogenase (NADP+): gapN (ELUMI_v1c03990).
- 2-Oxoglutarate => Succinyl-CoA. 2-Oxoglutarate + CoA + NAD+ <=> Succinyl-CoA + CO2 + NADH + H+ (R08549, EC 1.2.1.105). Catalysed by dihydrolipoyl dehydrogenase: pdhD.
- alpha-D-Glucose 6-phosphate <=> beta-D-Fructose 6-phosphate (R02740, EC 5.3.1.9). Catalysed by glucose-6-phosphate isomerase: pgi.
- Ammonia => Carbamoyl phosphate. ATP + Ammonia + HCO3- <=> ADP + Carbamoyl phosphate + H2O (R00150, EC 2.7.2.2). Catalysed by carbamate kinase: arcC (ELUMI_v1c02280).

This pathway is Carbon metabolism - Williamsoniiplasma luminosum.
KEGG pathway elj01200
Class: Pathway map

[Modules complete in this genome]
- Glycolysis, core module involving three-carbon compounds (M00002)
- PRPP biosynthesis, ribose-5P => PRPP (M00005)
- Phosphate acetyltransferase-acetate kinase pathway, acetyl-CoA => acetate (M00579)
- Pyruvate oxidation, pyruvate => acetyl-CoA (M00307)
